EMBL GEMs Prevotella amnii DSM 23384 JCM 14753: Oxidative Phosphorylation
Organism: Prevotella amnii DSM 23384 JCM 14753
12 reactions and 11 genes.
The model file names no subsystems; reactions are grouped by the subsystem or pathway that their identifiers have in BiGG, VMH, KEGG or MetaCyc, so a group may be only a fragment of its pathway.

- ATP [cytosol] + H2O [cytosol] + Calcium [extracellular space] => ADP [cytosol] + Calcium [cytosol] + H+ [cytosol] + Phosphate [cytosol]. Calcium transport via ABC system (EC 3.6.3.8), encoded by WP_019036177.1.
- 2 H+ [cytosol] + 0.5 O2 [cytosol] + Ubiquinol-8 [cytosol] => H2O [cytosol] + Ubiquinone-8 [cytosol] + 2 H+ [extracellular space]. Cytochrome oxidase bd (ubiquinol-8: 2 protons), encoded by WP_008446993.1 and WP_008447074.1.
- 2 H+ [cytosol] + 0.5 O2 [cytosol] + Ubiquinol-8 [cytosol] => H2O [cytosol] + Ubiquinone-8 [cytosol] + 2 H+ [periplasm]. Cytochrome oxidase bd (ubiquinol-8: 2 protons) (periplasm), encoded by WP_008446993.1 and WP_008447074.1.
- Glycerol 3-phosphate + Ubiquinone-8 => Dihydroxyacetone phosphate + Ubiquinol-8 in the cytosol. Glycerol-3-phosphate dehydrogenase (ubiquinone-8), encoded by WP_008450147.1 and WP_019035662.1.
- Glycerol 3-phosphate + Menaquinone 8 => Dihydroxyacetone phosphate + Menaquinol 8 in the cytosol. Glycerol-3-phosphate dehydrogenase (menaquinone-8), encoded by WP_008450147.1 and WP_019035662.1.
- D-Lactate + Ubiquinone-8 => Pyruvate + Ubiquinol-8 in the cytosol. D-lactate dehydrogenase, no gene assigned.
- H+ + Menaquinone 8 + Nicotinamide adenine dinucleotide - reduced => Menaquinol 8 + Nicotinamide adenine dinucleotide in the cytosol. NADH dehydrogenase (menaquinone-8 & 0 protons), encoded by WP_008446905.1.
- H+ + Nicotinamide adenine dinucleotide - reduced + Ubiquinone-8 => Nicotinamide adenine dinucleotide + Ubiquinol-8 in the cytosol. NADH dehydrogenase (ubiquinone-8 ), encoded by WP_008446905.1 or WP_019035917.1.
- H+ + Nicotinamide adenine dinucleotide phosphate - reduced + Oxidized thioredoxin => Nicotinamide adenine dinucleotide phosphate + Reduced thioredoxin in the cytosol. Thioredoxin reductase (NADPH) (EC 1.8.1.9), encoded by WP_008449936.1 or WP_019035669.1 or WP_019035789.1 or (WP_008449269.1 and WP_019035789.1) or (WP_019035669.1 and WP_019035789.1).
- 2-Demethylmenaquinol 8 [cytosol] + Dimethyl sulfoxide [extracellular space] => 2-Demethylmenaquinone 8 [cytosol] + Dimethyl sulfide [extracellular space] + H2O [extracellular space]. Dimethyl sulfoxide reductase (Demethylmenaquinol 8), no gene assigned.
- 2-Demethylmenaquinone 8 + Glycerol 3-phosphate => 2-Demethylmenaquinol 8 + Dihydroxyacetone phosphate in the cytosol. Glycerol-3-phosphate dehydrogenase (demethylmenaquinone-8) (EC 1.1.99.5), encoded by WP_008450147.1 and WP_019035662.1.
- 2-Demethylmenaquinone 8 + H+ + Nicotinamide adenine dinucleotide - reduced => 2-Demethylmenaquinol 8 + Nicotinamide adenine dinucleotide in the cytosol. NADH dehydrogenase (demethylmenaquinone-8 & 0 protons), encoded by WP_008446905.1.

Genes: WP_019036177.1, WP_008446993.1, WP_008447074.1, WP_008450147.1, WP_019035662.1, WP_008446905.1, WP_019035917.1, WP_008449936.1, WP_019035669.1, WP_019035789.1, WP_008449269.1